1896981.0 (lanl/friendlyNets): One carbon pool by folate
Organism: Clostridium sp. 28_17
6 reactions and 3 genes.
The model file names no subsystems; reactions are grouped by the subsystem or pathway that their identifiers have in BiGG, VMH, KEGG or MetaCyc, so a group may be only a fragment of its pathway.

reaction | equation | compartment | EC | gene rule | PMID
5,10-methylenetetrahydrofolate:NADP+ oxidoreductase | 5-10-Methylenetetrahydrofolate + NADP ⇌ 5-10-Methenyltetrahydrofolate + NADPH | cytosol | 1.5.1.5 | OKZ61618.1 | -
5,10-Methenyltetrahydrofolate 5-hydrolase(decyclizing) | H2O + 5-10-Methenyltetrahydrofolate ⇌ 10-Formyltetrahydrofolate + H+ | cytosol | 3.5.4.9 | OKZ61618.1 | -
Formate:tetrahydrofolate ligase (ADP-forming) | Tetrahydrofolate + ATP + Formate → ADP + Phosphate + 10-Formyltetrahydrofolate | cytosol | 6.3.4.3 | OKZ63629.1 | -
5,6,7,8-Tetrahydrofolate:NADP+ oxidoreductase | NADP + Tetrahydrofolate ⇌ NADPH + H+ + Dihydrofolate | cytosol | 1.5.1.3 | OKZ63953.1 | -
Dihydrofolate:NADP+ oxidoreductase | Dihydrofolate + NADP ⇌ Folate + NADPH + H+ | cytosol | 1.5.1.3 | OKZ63953.1 | -
5-methyltetrahydrofolate:NADP+ oxidoreductase | NADPH + H+ + 5-10-Methylenetetrahydrofolate → NADP + 5-Methyltetrahydrofolate | cytosol | 1.5.1.20 | - | -

Genes: OKZ61618.1, OKZ63629.1, OKZ63953.1